MAGs_co_5657 (ParkinsonLab/ChickenGIT_modeling): dTDP-sibirosamine biosynthesis
Organism: an organism or community that the file does not name
3 reactions and 3 genes.

1. dTTP:alpha-D-glucose-1-phosphate thymidylyltransferase (rxn01675_c0), EC 2.7.7.24
   Glucose-1-phosphate + TTP <=> PPi + dTDPglucose  (cytosol)
   Genes: MAGs_co_5657_fna12_19585_18728

2. dTDPglucose 4,6-hydro-lyase (rxn01997_c0), EC 4.2.1.46
   dTDPglucose => H2O + dTDP-4-oxo-6-deoxy-D-glucose  (cytosol)
   Genes: MAGs_co_5657_fna12_17357_16335 or MAGs_co_5657_fna20_921_1

3. dTDP-4-dehydro-6-deoxy-D-glucose 3,5-epimerase (rxn02000_c0), EC 5.1.3.13
   dTDP-4-oxo-6-deoxy-D-glucose <=> dTDP-4-oxo-L-rhamnose  (cytosol)